One subsystem of TgondiiRH (maureencarey/paradigm), a genome-scale metabolic model of an organism or community that the file does not name: 6 reactions.
The model file names no subsystems; reactions are grouped by the subsystem or pathway that their identifiers have in BiGG, VMH, KEGG or MetaCyc, so a group may be only a fragment of its pathway.

- ATP [cytoplasm] + 0.01 Phosphatidyl 4D myo inositol [cytosol] → ADP [cytoplasm] + H+ [cytoplasm] + 0.01 1 Phosphatidyl D myo inositol 4 5 bisphosphate [cytosol]. 1-phosphatidylinositol-4-phosphate 5-kinase, no gene assigned. MetaNetX MNXR102765.
- H2O [cytoplasm] + 1,2-dihexadecanoyl-sn-glycerol 3-phosphate [cytoplasm] → 1 2 Diacyl sn glycerol dihexadecanoyl n C160 [cytosol] + Phosphate [cytoplasm]. Phosphatidate phosphatase (n-C16:0) (EC 3.1.3.4), no gene assigned. MetaNetX MNXR102350.
- Choline phosphate + CTP + H+ → CDPcholine + Diphosphate in the cytoplasm. Choline phosphate cytididyltransferase (EC 2.7.7.15), no gene assigned. Rhea 18998, 18999; KEGG R01890; MetaNetX MNXR96686.
- CDPcholine + Diacylglycerol (homo sapiens) → CMP + H+ + Phosphatidylcholine (homo sapiens) in the cytoplasm. Choline phosphotransferase not specific to homo sapiens, no gene assigned. MetaNetX MNXR96592.
- Glycerol 3-phosphate + Menaquinone 7 → Dihydroxyacetone phosphate + Menaquinol 7 in the cytoplasm. Glycerol 3 phosphate dehydrogenase  menaquinone 7, no gene assigned. MetaNetX MNXR99879.
- Dihydroxyacetone phosphate + Hydrogen peroxide → Glycerol 3-phosphate + O2 in the cytoplasm. Glycerol-3-phosphate oxidase (EC 1.1.3.21), no gene assigned. Rhea 18369, 18371; KEGG R00846; MetaNetX MNXR99890.

Subsystem: Glycerophospholipid metabolism